A KEGG organism pathway
Organism: Agrobacterium sp. RAC06 (Prokaryotes > Bacteria > Alphaproteobacteria > Agrobacterium)
Projected from a reference pathway through KEGG orthologs, so not all of it need apply to this organism.

[Reaction sequence 1 (genes listed for only part of it)]
1. GTP => Formamidopyrimidine nucleoside triphosphate. GTP + H2O <=> Formamidopyrimidine nucleoside triphosphate (R00428, EC 3.5.4.16). Catalysed by GTP cyclohydrolase IA: folE (BSY240_724).
2. Formamidopyrimidine nucleoside triphosphate => 2,5-Diaminopyrimidine nucleoside triphosphate. Formamidopyrimidine nucleoside triphosphate + H2O <=> 2,5-Diaminopyrimidine nucleoside triphosphate + Formate (R05046, EC 3.5.4.16). Catalysed by GTP cyclohydrolase IA: folE.
3. 2,5-Diaminopyrimidine nucleoside triphosphate <=> 2,5-Diamino-6-(5'-triphosphoryl-3',4'-trihydroxy-2'-oxopentyl)-amino-4-oxopyrimidine (R05048, EC 3.5.4.16). Catalysed by GTP cyclohydrolase IA: folE.
4. 2,5-Diamino-6-(5'-triphosphoryl-3',4'-trihydroxy-2'-oxopentyl)-amino-4-oxopyrimidine => 7,8-Dihydroneopterin 3'-triphosphate. 7,8-Dihydroneopterin 3'-triphosphate + H2O <=> 2,5-Diamino-6-(5'-triphosphoryl-3',4'-trihydroxy-2'-oxopentyl)-amino-4-oxopyrimidine (R04639, EC 3.5.4.16). Catalysed by GTP cyclohydrolase IA: folE.
5. 7,8-Dihydroneopterin 3'-triphosphate => Dihydroneopterin phosphate. Reaction R04638. No gene is listed for this step.
6. Dihydroneopterin phosphate => 7,8-Dihydroneopterin. Reaction R04621. No gene is listed for this step.
7. 7,8-Dihydroneopterin => 6-(Hydroxymethyl)-7,8-dihydropterin. 7,8-Dihydroneopterin <=> Glycolaldehyde + 6-(Hydroxymethyl)-7,8-dihydropterin (R03504, EC 4.1.2.25). Catalysed by 7,8-dihydroneopterin aldolase/epimerase/oxygenase: folB (BSY240_363).
8. 6-(Hydroxymethyl)-7,8-dihydropterin => 6-Hydroxymethyl-7,8-dihydropterin diphosphate. ATP + 6-(Hydroxymethyl)-7,8-dihydropterin <=> AMP + 6-Hydroxymethyl-7,8-dihydropterin diphosphate (R03503, EC 2.7.6.3). Catalysed by 2-amino-4-hydroxy-6-hydroxymethyldihydropteridine diphosphokinase: folK (BSY240_364).
9. From the product of step 7: 6-(Hydroxymethyl)-7,8-dihydropterin => Dihydropteroate. 6-(Hydroxymethyl)-7,8-dihydropterin + 4-Aminobenzoate <=> Dihydropteroate + H2O (R03066, EC 2.5.1.15). Catalysed by dihydropteroate synthase: folP (BSY240_362).
10. From the product of step 8: 6-Hydroxymethyl-7,8-dihydropterin diphosphate => Dihydropteroate. 6-Hydroxymethyl-7,8-dihydropterin diphosphate + 4-Aminobenzoate <=> Diphosphate + Dihydropteroate (R03067, EC 2.5.1.15). Catalysed by dihydropteroate synthase: folP.
11. Dihydropteroate => Dihydrofolate. ATP + Dihydropteroate + L-Glutamate <=> ADP + Orthophosphate + Dihydrofolate (R02237, EC 6.3.2.12, 6.3.2.17). Catalysed by dihydrofolate synthase / folylpolyglutamate synthase: folC (BSY240_2848).
12. Dihydrofolate <=> Tetrahydrofolate. Tetrahydrofolate + NAD+ <=> Dihydrofolate + NADH + H+ (R00936, EC 1.5.1.3). Catalysed by dihydrofolate reductase: BSY240_251. Alternatively: Tetrahydrofolate + NADP+ <=> Dihydrofolate + NADPH + H+ (R00939, EC 1.5.1.3). Catalysed by dihydrofolate reductase: BSY240_251.

[Further reactions]
  GTP => 2,5-Diamino-6-(5-phospho-D-ribosylamino)pyrimidin-4(3H)-one. GTP + 4 H2O <=> Formate + 2,5-Diamino-6-(5-phospho-D-ribosylamino)pyrimidin-4(3H)-one + 2 Orthophosphate (R00425, EC 3.5.4.25). Catalysed by GTP cyclohydrolase II: BSY240_2194; 3,4-dihydroxy 2-butanone 4-phosphate synthase / GTP cyclohydrolase II: ribB (BSY240_1678).
  7-Cyano-7-carbaguanine => 7-Aminomethyl-7-carbaguanine. 7-Aminomethyl-7-carbaguanine + 2 NADP+ <=> 7-Cyano-7-carbaguanine + 2 NADPH + 2 H+ (R07605, EC 1.7.1.13). Catalysed by 7-cyano-7-deazaguanine reductase: queF (BSY240_4279).
  GTP => (8S)-3',8-Cyclo-7,8-dihydroguanosine 5'-triphosphate. GTP + S-Adenosyl-L-methionine + Reduced acceptor <=> (8S)-3',8-Cyclo-7,8-dihydroguanosine 5'-triphosphate + 5'-Deoxyadenosine + L-Methionine + Acceptor (R09394, EC 4.1.99.22). Catalysed by GTP 3',8-cyclase: moaA (BSY240_325).
  (8S)-3',8-Cyclo-7,8-dihydroguanosine 5'-triphosphate => Precursor Z. (8S)-3',8-Cyclo-7,8-dihydroguanosine 5'-triphosphate + H2O <=> Precursor Z + Diphosphate (R11372, EC 4.6.1.17). Catalysed by cyclic pyranopterin monophosphate synthase: moaC (BSY240_706).
  7,8-Dihydroneopterin => 7,8-Dihydroxanthopterin. 7,8-Dihydroneopterin + Oxygen <=> 7,8-Dihydroxanthopterin + Formate + Glycolaldehyde (R11037, EC 1.13.11.81). Catalysed by 7,8-dihydroneopterin aldolase/epimerase/oxygenase: folB.
  7,8-Dihydroneopterin <=> 7,8-Dihydromonapterin (R11073, EC 5.1.99.8). Catalysed by 7,8-dihydroneopterin aldolase/epimerase/oxygenase: folB.
  Dihydrofolate <=> Folate. Dihydrofolate + NAD+ <=> Folate + NADH + H+ (R02235, EC 1.5.1.3). Catalysed by dihydrofolate reductase: BSY240_251.
  Folate => Tetrahydrofolate. Tetrahydrofolate + 2 NAD+ <=> Folate + 2 NADH + 2 H+ (R00937, EC 1.5.1.3). Catalysed by dihydrofolate reductase: BSY240_251.
  Tetrahydrofolate <=> THF-L-glutamate. ATP + Tetrahydrofolate + L-Glutamate <=> ADP + Orthophosphate + THF-L-glutamate (R00942, EC 6.3.2.17). Catalysed by dihydrofolate synthase / folylpolyglutamate synthase: folC.
  Folate => Tetrahydrofolate. Tetrahydrofolate + 2 NADP+ <=> Folate + 2 NADPH + 2 H+ (R00940, EC 1.5.1.3). Catalysed by dihydrofolate reductase: BSY240_251.
  Dihydrofolate <=> Folate. Dihydrofolate + NADP+ <=> Folate + NADPH + H+ (R02236, EC 1.5.1.3). Catalysed by dihydrofolate reductase: BSY240_251.
  4a-Hydroxytetrahydrobiopterin => Dihydrobiopterin. 4a-Hydroxytetrahydrobiopterin <=> Dihydrobiopterin + H2O (R04734, EC 4.2.1.96). Catalysed by 4a-hydroxytetrahydrobiopterin dehydratase: BSY240_3079.
  7,8-Dihydrobiopterin => Tetrahydrobiopterin. Tetrahydrobiopterin + NADP+ <=> 7,8-Dihydrobiopterin + NADPH + H+ (R11765, EC 1.5.1.3). Catalysed by dihydrofolate reductase: BSY240_251.
  Chorismate => 4-Amino-4-deoxychorismate. Chorismate + L-Glutamine <=> 4-Amino-4-deoxychorismate + L-Glutamate (R01716, EC 2.6.1.85). Catalysed by para-aminobenzoate synthetase component I: pabB (BSY240_3989).
  4-Amino-4-deoxychorismate => 4-Aminobenzoate. 4-Amino-4-deoxychorismate <=> 4-Aminobenzoate + Pyruvate (R05553, EC 4.1.3.38). Catalysed by 4-amino-4-deoxychorismate lyase: BSY240_3988.
  THF-polyglutamate <=> THF-polyglutamate. ATP + THF-polyglutamate(n) + L-Glutamate <=> ADP + Orthophosphate + THF-polyglutamate(n+1) (R04241, EC 6.3.2.17). Catalysed by dihydrofolate synthase / folylpolyglutamate synthase: folC.

This pathway is Folate biosynthesis - Agrobacterium sp. RAC06.
KEGG pathway agc00790
Class: Metabolism > Metabolism of cofactors and vitamins

[Modules complete in this genome]
  Molybdenum cofactor biosynthesis, GTP => molybdenum cofactor (M00880)
